One subsystem of Generated from the BioCyc Pathway/Genome Database Ruegeria pomeroyi DSS-3 (C-CoMP-STC/rpom-fba), a genome-scale metabolic model of an organism or community that the file does not name: 13 reactions and 11 genes.
The model file names no subsystems; reactions are grouped by the subsystem or pathway that their identifiers have in BiGG, VMH, KEGG or MetaCyc, so a group may be only a fragment of its pathway.

1. 1.2.1.2-RXN, EC 1.17.1.9
   formate + NAD+ -> CO2 + NADH  (CCO-CYTOSOL)
   Genes: fdhF or fdhF or SPO_RS09125

2. RXN-8960, EC 4.2.1.148
   2-methylfumaryl-CoA + H2O -> (2R,3S)-beta-methylmalyl-CoA  (CCO-CYTOSOL)

3. RXN-8961, EC 4.1.3.24
   (2R,3S)-beta-methylmalyl-CoA -> glyoxylate + propanoyl-CoA  (CCO-CYTOSOL)
   Genes: SPO_RS18280

4. MALYL-COA-LYASE-RXN, EC 4.1.3.24
   glyoxylate + acetyl-CoA -> (S)-malyl-CoA  (CCO-CYTOSOL)
   Genes: SPO_RS18280

5. MALATE--COA-LIGASE-RXN, EC 6.2.1.9
   (S)-malate + CoA + ATP <-> phosphate + (S)-malyl-CoA + ADP  (CCO-CYTOSOL)
   Genes: SPO_RS07980

6. 4OH2OXOGLUTARALDOL-RXN, EC 4.1.3.16
   (4R)-4-hydroxy-2-oxoglutarate <-> glyoxylate + pyruvate  (CCO-CYTOSOL)
   Genes: eda or eda

7. GLYCOLATEDEHYDRO-RXN, EC 1.1.99.14
   an oxidized electron carrier + glycolate -> a reduced two electron carrier + glyoxylate  (CCO-CYTOSOL)
   Genes: glcF

8. CATAL-RXN, EC 1.11.1.21, 1.11.1.6
   2 hydrogen peroxide -> 2 H2O + dioxygen  (CCO-CYTOSOL)
   Genes: katG

9. RXN-5901, EC 1.1.1.36
   acetoacetyl-CoA + NADPH + H+ -> (3R)-3-hydroxybutanoyl-CoA + NADP+  (CCO-CYTOSOL)
   Genes: phbB

10. 3-HYDROXBUTYRYL-COA-DEHYDRATASE-RXN, EC 4.2.1.55
   (3R)-3-hydroxybutanoyl-CoA <-> crotonyl-CoA + H2O  (CCO-CYTOSOL)

11. RXN-8957, EC 1.3.1.85
   crotonyl-CoA + CO2 + NADPH -> (2S)-ethylmalonyl-CoA + NADP+  (CCO-CYTOSOL)
   Genes: ccrA

12. RXN-16391, EC 5.1.99.1
   (2S)-ethylmalonyl-CoA -> (2R)-ethylmalonyl-CoA  (CCO-CYTOSOL)
   Genes: mce

13. RXN-8958, EC 5.4.99.63
   (2R)-ethylmalonyl-CoA -> (2S)-methylsuccinyl-CoA  (CCO-CYTOSOL)
   Genes: SPO_RS01865

Genes: mce, fdhF, SPO_RS09125, SPO_RS18280, SPO_RS01865, ccrA, SPO_RS07980, glcF, katG, phbB, eda

Subsystem: Glyoxylate and dicarboxylate metabolism